MetaCyc:D-galactose degradation I (Leloir pathway) in an organism or community that the file does not name
Subsystem of Model Exported from COBRA Toolbox (emilpaulitz/PCM), a genome-scale metabolic model of an organism or community that the file does not name. It holds 10 reactions and 2 genes.

1. Phosphoglucomutase (PGM_h), EC 5.4.2.2
   beta-D-glucose 6-phosphate + 0.0396001 prot_G01260 → Glucose 1-phosphate  (chloroplast)
   Genes: ATZin9_5G50290
   KEGG R08639; MetaNetX MNXR145962

2. Phosphoglucomutase (reversible) (PGM_h_REV), EC 5.4.2.2
   Glucose 1-phosphate + 0.116747 prot_G01260 → beta-D-glucose 6-phosphate  (chloroplast)
   Genes: ATZin9_5G50290
   KEGG R08639; MetaNetX MNXR145962

3. UDP-glucose:alpha-D-galactose-1-phosphate uridylyltransferase (reversible) (R00955_REV), EC 2.7.7.12
   UDP-alpha-D-galactose + 2 H+, proton + Glucose 1-phosphate + 0.447453 prot_standard → UDP-Glucose + alpha-D-Galactose 1-phosphate  (chloroplast)
   Rhea 13989, 13990; KEGG R00955; MetaNetX MNXR152269
   Note: Evidence and GPR from Uniprot or BRENDA

4. UDP-glucose:alpha-D-galactose-1-phosphate uridylyltransferase (R00955), EC 2.7.7.12
   UDP-Glucose + alpha-D-Galactose 1-phosphate + 0.447453 prot_standard → UDP-alpha-D-galactose + 2 H+, proton + Glucose 1-phosphate  (chloroplast)
   Rhea 13989, 13990; KEGG R00955; MetaNetX MNXR152269
   Note: Evidence and GPR from Uniprot or BRENDA

5. UDPG epimerase (reversible) (UGE_h_REV), EC 5.1.3.2
   UDP-alpha-D-galactose + 0.189036 prot_G00631 → UDP-Glucose  (chloroplast)
   Genes: ATZin9_2G39150
   Rhea 22168, 22169; KEGG R00291; MetaNetX MNXR152254

6. UDPG epimerase (UGE_h), EC 5.1.3.2
   UDP-Glucose + 0.189036 prot_G00631 → UDP-alpha-D-galactose  (chloroplast)
   Genes: ATZin9_2G39150
   Rhea 22168, 22169; KEGG R00291; MetaNetX MNXR152254

7. ATP:alpha-D-galactose 1-phosphotransferase (R01092), EC 2.7.1.6
   Adenosine 5-triphosphate + H+, proton + alpha-D-Galactose + 0.447453 prot_standard → Adenosine 5-diphosphate + alpha-D-Galactose 1-phosphate  (chloroplast)
   Rhea 13553, 13554; KEGG R01092; MetaNetX MNXR198785
   Note: Evidence and GPR from Uniprot or BRENDA

8. ATP:alpha-D-galactose 1-phosphotransferase (reversible) (R01092_REV), EC 2.7.1.6
   Adenosine 5-diphosphate + alpha-D-Galactose 1-phosphate + 0.447453 prot_standard → Adenosine 5-triphosphate + H+, proton + alpha-D-Galactose  (chloroplast)
   Rhea 13553, 13554; KEGG R01092; MetaNetX MNXR198785
   Note: Evidence and GPR from Uniprot or BRENDA

9. alpha-D-glucose 1,6-phosphomutase (R08639), EC 5.4.2.2
   2 H+, proton + Glucose 1-phosphate + 0.116747 prot_G01260 → D-Glucose 6-phosphate  (chloroplast)
   Genes: ATZin9_5G50290
   KEGG R08639; MetaNetX MNXR145962

10. alpha-D-glucose 1,6-phosphomutase (reversible) (R08639_REV), EC 5.4.2.2
   D-Glucose 6-phosphate + 0.0396001 prot_G01260 → 2 H+, proton + Glucose 1-phosphate  (chloroplast)
   Genes: ATZin9_5G50290
   KEGG R08639; MetaNetX MNXR145962

Genes: ATZin9_5G50290, ATZin9_2G39150